Butanoate metabolism - Candidatus Karelsulcia muelleri GWSS
KEGG pathway smg00650
Organism: Candidatus Karelsulcia muelleri GWSS (Prokaryotes > Bacteria > Bacteroidota > Karelsulcia)
Genes are placed on KEGG's reference pathway by orthology. The organism may not use every step.
Class: Metabolism > Carbohydrate metabolism

[Reactions]
- Pyruvate => (S)-2-Acetolactate. (S)-2-Acetolactate + CO2 <=> 2 Pyruvate (R00226, EC 2.2.1.6). Catalysed by acetolactate synthase I/II/III large subunit: ilvB (SMGWSS_264).
- Pyruvate => Acetyl-CoA. 2 Reduced ferredoxin + Acetyl-CoA + CO2 + 2 H+ <=> 2 Oxidized ferredoxin + Pyruvate + CoA (R01196, EC 1.2.7.11). Catalysed by 2-oxoglutarate/2-oxoacid ferredoxin oxidoreductase subunit alpha: korA (SMGWSS_158); 2-oxoglutarate/2-oxoacid ferredoxin oxidoreductase subunit beta: korB (SMGWSS_048).
